A KEGG organism pathway
Organism: Macrococcus bovicus (Prokaryotes > Bacteria > Bacilli > Macrococcus)
Genes are placed on KEGG's reference pathway by orthology. The organism may not use every step.
Only part of this genome's gene assignments is listed here. (part 1 of 2)

Reaction sequence 1 (genes listed for only part of it):
(1) D-Glyceraldehyde 3-phosphate + Pyruvate <=> 1-Deoxy-D-xylulose 5-phosphate. Pyruvate + D-Glyceraldehyde 3-phosphate <=> 1-Deoxy-D-xylulose 5-phosphate + CO2 (R05636, EC 2.2.1.7). Catalysed by 1-deoxy-D-xylulose-5-phosphate synthase: dxs (QSV55_06335).
(2) 1-Deoxy-D-xylulose 5-phosphate <=> 2-C-Methyl-D-erythritol 4-phosphate. 2-C-Methyl-D-erythritol 4-phosphate + NADP+ <=> 1-Deoxy-D-xylulose 5-phosphate + NADPH + H+ (R05688, EC 1.1.1.267). Catalysed by 1-deoxy-D-xylulose-5-phosphate reductoisomerase: dxr (QSV55_05105).
(3) 2-C-Methyl-D-erythritol 4-phosphate <=> 4-(Cytidine 5'-diphospho)-2-C-methyl-D-erythritol. 2-C-Methyl-D-erythritol 4-phosphate + CTP <=> 4-(Cytidine 5'-diphospho)-2-C-methyl-D-erythritol + Diphosphate (R05633, EC 2.7.7.60). Catalysed by 2-C-methyl-D-erythritol 4-phosphate cytidylyltransferase: ispD (QSV55_10800).
(4) 4-(Cytidine 5'-diphospho)-2-C-methyl-D-erythritol <=> 2-Phospho-4-(cytidine 5'-diphospho)-2-C-methyl-D-erythritol. 4-(Cytidine 5'-diphospho)-2-C-methyl-D-erythritol + ATP <=> 2-Phospho-4-(cytidine 5'-diphospho)-2-C-methyl-D-erythritol + ADP (R05634, EC 2.7.1.148). Catalysed by 4-diphosphocytidyl-2-C-methyl-D-erythritol kinase: ispE (QSV55_11065).
(5) 2-Phospho-4-(cytidine 5'-diphospho)-2-C-methyl-D-erythritol <=> 2-C-Methyl-D-erythritol 2,4-cyclodiphosphate. 2-Phospho-4-(cytidine 5'-diphospho)-2-C-methyl-D-erythritol <=> 2-C-Methyl-D-erythritol 2,4-cyclodiphosphate + CMP (R05637, EC 4.6.1.12). Catalysed by 2-C-methyl-D-erythritol 2,4-cyclodiphosphate synthase: ispF (QSV55_10795).
(6) 2-C-Methyl-D-erythritol 2,4-cyclodiphosphate <=> 1-Hydroxy-2-methyl-2-butenyl 4-diphosphate. 2-C-Methyl-D-erythritol 2,4-cyclodiphosphate + 2 Reduced ferredoxin <=> 1-Hydroxy-2-methyl-2-butenyl 4-diphosphate + H2O + 2 Oxidized ferredoxin (R08689, EC 1.17.7.1). Catalysed by (E)-4-hydroxy-3-methylbut-2-enyl-diphosphate synthase: ispG (QSV55_06535). Alternatively: 1-Hydroxy-2-methyl-2-butenyl 4-diphosphate + H2O + Oxidized flavodoxin <=> 2-C-Methyl-D-erythritol 2,4-cyclodiphosphate + Reduced flavodoxin (R10859, EC 1.17.7.3). Catalysed by (E)-4-hydroxy-3-methylbut-2-enyl-diphosphate synthase: ispG.
(7) 1-Hydroxy-2-methyl-2-butenyl 4-diphosphate <=> Isopentenyl diphosphate. Reaction R05884.
(8) Isopentenyl diphosphate <=> Dimethylallyl diphosphate (R01123, EC 5.3.3.2). Catalysed by isopentenyl-diphosphate Delta-isomerase: fni (QSV55_01030).

Reaction sequence 2 (genes listed for only part of it):
(1) GTP <=> 2,5-Diamino-6-(5-phospho-D-ribosylamino)pyrimidin-4(3H)-one. GTP + 4 H2O <=> Formate + 2,5-Diamino-6-(5-phospho-D-ribosylamino)pyrimidin-4(3H)-one + 2 Orthophosphate (R00425, EC 3.5.4.25). Catalysed by 3,4-dihydroxy 2-butanone 4-phosphate synthase / GTP cyclohydrolase II: ribB (QSV55_08105).
(2) 2,5-Diamino-6-(5-phospho-D-ribosylamino)pyrimidin-4(3H)-one <=> 5-Amino-6-(5'-phosphoribosylamino)uracil. 2,5-Diamino-6-(5-phospho-D-ribosylamino)pyrimidin-4(3H)-one + H2O <=> 5-Amino-6-(5'-phosphoribosylamino)uracil + Ammonia (R03459, EC 3.5.4.26). Catalysed by diaminohydroxyphosphoribosylaminopyrimidine deaminase / 5-amino-6-(5-phosphoribosylamino)uracil reductase: ribD (QSV55_08115).
(3) 5-Amino-6-(5'-phosphoribosylamino)uracil <=> 5-Amino-6-(5'-phospho-D-ribitylamino)uracil. 5-Amino-6-(5'-phospho-D-ribitylamino)uracil + NADP+ <=> 5-Amino-6-(5'-phosphoribosylamino)uracil + NADPH + H+ (R03458, EC 1.1.1.193). Catalysed by diaminohydroxyphosphoribosylaminopyrimidine deaminase / 5-amino-6-(5-phosphoribosylamino)uracil reductase: ribD.
(4) 5-Amino-6-(5'-phospho-D-ribitylamino)uracil <=> 5-Amino-6-(1-D-ribitylamino)uracil. Reaction R07280.
(5) New starting compound: D-Ribulose 5-phosphate <=> L-3,4-Dihydroxybutan-2-one 4-phosphate. D-Ribulose 5-phosphate <=> L-3,4-Dihydroxybutan-2-one 4-phosphate + Formate (R07281, EC 4.1.99.12). Catalysed by 3,4-dihydroxy 2-butanone 4-phosphate synthase / GTP cyclohydrolase II: ribB.
(6) 5-Amino-6-(1-D-ribitylamino)uracil + L-3,4-Dihydroxybutan-2-one 4-phosphate <=> 6,7-Dimethyl-8-(D-ribityl)lumazine. 5-Amino-6-(1-D-ribitylamino)uracil + L-3,4-Dihydroxybutan-2-one 4-phosphate <=> 6,7-Dimethyl-8-(D-ribityl)lumazine + 2 H2O + Orthophosphate (R04457, EC 2.5.1.78). Catalysed by 6,7-dimethyl-8-ribityllumazine synthase: ribE (QSV55_08100).
(7) 6,7-Dimethyl-8-(D-ribityl)lumazine <=> Riboflavin. Reaction R00066.
(8) Riboflavin <=> FMN. ATP + Riboflavin <=> ADP + FMN (R00549, EC 2.7.1.26). Catalysed by riboflavin kinase / FMN adenylyltransferase: QSV55_05170.
(9) FMN <=> FAD. ATP + FMN <=> Diphosphate + FAD (R00161, EC 2.7.7.2). Catalysed by riboflavin kinase / FMN adenylyltransferase: QSV55_05170.

Reaction sequence 3 (genes listed for only part of it):
(1) Chorismate <=> Isochorismate. Reaction R01717.
(2) Isochorismate <=> 2-Succinyl-5-enolpyruvyl-6-hydroxy-3-cyclohexene-1-carboxylate. Isochorismate + 2-Oxoglutarate <=> 2-Succinyl-5-enolpyruvyl-6-hydroxy-3-cyclohexene-1-carboxylate + CO2 (R08165, EC 2.2.1.9). Catalysed by 2-succinyl-5-enolpyruvyl-6-hydroxy-3-cyclohexene-1-carboxylate synthase: menD (QSV55_08490).
(3) 2-Succinyl-5-enolpyruvyl-6-hydroxy-3-cyclohexene-1-carboxylate <=> (1R,6R)-6-Hydroxy-2-succinylcyclohexa-2,4-diene-1-carboxylate. 2-Succinyl-5-enolpyruvyl-6-hydroxy-3-cyclohexene-1-carboxylate <=> (1R,6R)-6-Hydroxy-2-succinylcyclohexa-2,4-diene-1-carboxylate + Pyruvate (R08166, EC 4.2.99.20). Catalysed by 2-succinyl-6-hydroxy-2,4-cyclohexadiene-1-carboxylate synthase: menH (QSV55_08485).
(4) (1R,6R)-6-Hydroxy-2-succinylcyclohexa-2,4-diene-1-carboxylate <=> 2-Succinylbenzoate. 2-Succinylbenzoate + H2O <=> (1R,6R)-6-Hydroxy-2-succinylcyclohexa-2,4-diene-1-carboxylate (R04031, EC 4.2.1.113). Catalysed by o-succinylbenzoate synthase: QSV55_08470.
(5) 2-Succinylbenzoate <=> 2-Succinylbenzoyl-CoA. ATP + 2-Succinylbenzoate + CoA <=> AMP + Diphosphate + 2-Succinylbenzoyl-CoA (R04030, EC 6.2.1.26). Catalysed by o-succinylbenzoate---CoA ligase: menE (QSV55_08475).
(6) 2-Succinylbenzoyl-CoA <=> 1,4-Dihydroxy-2-naphthoyl-CoA. 2-Succinylbenzoyl-CoA <=> 1,4-Dihydroxy-2-naphthoyl-CoA + H2O (R07263, EC 4.1.3.36). Catalysed by naphthoate synthase: menB (QSV55_08480).
(7) 1,4-Dihydroxy-2-naphthoyl-CoA <=> 1,4-Dihydroxy-2-naphthoate. 1,4-Dihydroxy-2-naphthoyl-CoA + H2O <=> 1,4-Dihydroxy-2-naphthoate + CoA (R07262, EC 3.1.2.28). Catalysed by 1,4-dihydroxy-2-naphthoyl-CoA hydrolase: QSV55_03505.
(8) 1,4-Dihydroxy-2-naphthoate + all-trans-Polyprenyl diphosphate <=> Demethylmenaquinol. Reaction R10757.
(9) Demethylmenaquinol <=> Menaquinol. Demethylmenaquinol + S-Adenosyl-L-methionine <=> Menaquinol + S-Adenosyl-L-homocysteine (R09736, EC 2.1.1.163). Catalysed by demethylmenaquinone methyltransferase / 2-methoxy-6-polyprenyl-1,4-benzoquinol methylase: QSV55_06090.

Reaction sequence 4 (genes listed for only part of it):
(1) Phosphoenolpyruvate + D-Erythrose 4-phosphate <=> 2-Dehydro-3-deoxy-D-arabino-heptonate 7-phosphate. Reaction R01826.
(2) 2-Dehydro-3-deoxy-D-arabino-heptonate 7-phosphate <=> 3-Dehydroquinate. Reaction R03083.
(3) 3-Dehydroquinate <=> 3-Dehydroshikimate. 3-Dehydroquinate <=> 3-Dehydroshikimate + H2O (R03084, EC 4.2.1.10). Catalysed by 3-dehydroquinate dehydratase I: aroD (QSV55_03315).
(4) 3-Dehydroshikimate <=> Shikimate. Shikimate + NADP+ <=> 3-Dehydroshikimate + NADPH + H+ (R02413, EC 1.1.1.25). Catalysed by shikimate dehydrogenase: aroE (QSV55_06770).
(5) Shikimate <=> Shikimate 3-phosphate. Reaction R02412.
(6) Shikimate 3-phosphate <=> 5-O-(1-Carboxyvinyl)-3-phosphoshikimate. Phosphoenolpyruvate + Shikimate 3-phosphate <=> Orthophosphate + 5-O-(1-Carboxyvinyl)-3-phosphoshikimate (R03460, EC 2.5.1.19). Catalysed by 3-phosphoshikimate 1-carboxyvinyltransferase: aroA (QSV55_06065).
(7) 5-O-(1-Carboxyvinyl)-3-phosphoshikimate <=> Chorismate. 5-O-(1-Carboxyvinyl)-3-phosphoshikimate <=> Chorismate + Orthophosphate (R01714, EC 4.2.3.5). Catalysed by chorismate synthase: aroC (QSV55_06075).

Reaction sequence 5:
(1) L-Serine <=> O-Acetyl-L-serine. L-Serine + Acetyl-CoA <=> O-Acetyl-L-serine + CoA (R00586, EC 2.3.1.30). Catalysed by serine O-acetyltransferase: cysE (QSV55_10785).
(2) O-Acetyl-L-serine + Hydrogen sulfide <=> L-Cysteine. O-Acetyl-L-serine + Hydrogen sulfide <=> L-Cysteine + Acetate (R00897, EC 2.5.1.47). Catalysed by cysteine synthase: QSV55_00180, cysK (QSV55_10975).

Reaction sequence 6 (genes listed for only part of it):
(1) L-Glutamate <=> L-Glutamyl-tRNA(Glu). Reaction R05578.
(2) L-Glutamyl-tRNA(Glu) <=> (S)-4-Amino-5-oxopentanoate. L-Glutamyl-tRNA(Glu) + NADPH + H+ <=> (S)-4-Amino-5-oxopentanoate + tRNA(Glu) + NADP+ (R04109, EC 1.2.1.70). Catalysed by glutamyl-tRNA reductase: hemA (QSV55_07110).
(3) (S)-4-Amino-5-oxopentanoate <=> 5-Aminolevulinate. Reaction R02272.
(4) 5-Aminolevulinate <=> Porphobilinogen. 2 5-Aminolevulinate <=> Porphobilinogen + 2 H2O (R00036, EC 4.2.1.24). Catalysed by porphobilinogen synthase: hemB (QSV55_07090).
(5) Porphobilinogen <=> Hydroxymethylbilane. 4 Porphobilinogen + H2O <=> Hydroxymethylbilane + 4 Ammonia (R00084, EC 2.5.1.61). Catalysed by hydroxymethylbilane synthase: hemC (QSV55_07100).
(6) Hydroxymethylbilane <=> Uroporphyrinogen III. Hydroxymethylbilane <=> Uroporphyrinogen III + H2O (R03165, EC 4.2.1.75). Catalysed by uroporphyrinogen III methyltransferase / synthase: cobA (QSV55_07615).
(7) Uroporphyrinogen III <=> Coproporphyrinogen III. Uroporphyrinogen III <=> Coproporphyrinogen III + 4 CO2 (R03197, EC 4.1.1.37). Catalysed by uroporphyrinogen decarboxylase: hemE (QSV55_08595).
(8) Coproporphyrinogen III <=> Protoporphyrinogen IX. Reaction R03220 or R06895.
(9) Protoporphyrinogen IX <=> Protoporphyrin. Protoporphyrinogen IX + 3 Oxygen <=> Protoporphyrin + 3 Hydrogen peroxide (R03222, EC 1.3.3.4). Catalysed by protoporphyrinogen/coproporphyrinogen III oxidase: hemY (QSV55_08585).
(10) Protoporphyrin <=> Heme. Protoporphyrin + Fe2+ <=> Heme + 2 H+ (R00310, EC 4.98.1.1). Catalysed by protoporphyrin/coproporphyrin ferrochelatase: hemH (QSV55_08590).

Reaction sequence 7 (genes listed for only part of it):
(1) L-Aspartate <=> 4-Phospho-L-aspartate. Reaction R00480.
(2) 4-Phospho-L-aspartate <=> L-Aspartate 4-semialdehyde. Reaction R02291.
(3) L-Aspartate 4-semialdehyde <=> L-Homoserine. L-Homoserine + NAD+ <=> L-Aspartate 4-semialdehyde + NADH + H+ (R01773, EC 1.1.1.3). Catalysed by homoserine dehydrogenase: QSV55_05425. Alternatively: L-Homoserine + NADP+ <=> L-Aspartate 4-semialdehyde + NADPH + H+ (R01775, EC 1.1.1.3). Catalysed by homoserine dehydrogenase: QSV55_05425.
(4) L-Homoserine <=> O-Phospho-L-homoserine. ATP + L-Homoserine <=> ADP + O-Phospho-L-homoserine (R01771, EC 2.7.1.39). Catalysed by homoserine kinase: thrB (QSV55_05435).
(5) O-Phospho-L-homoserine <=> L-Threonine. O-Phospho-L-homoserine + H2O <=> L-Threonine + Orthophosphate (R01466, EC 4.2.3.1). Catalysed by threonine synthase: thrC (QSV55_05430).

Reaction sequence 8 (genes listed for only part of it):
(1) Ammonia <=> L-Glutamine. ATP + L-Glutamate + Ammonia <=> ADP + Orthophosphate + L-Glutamine (R00253, EC 6.3.1.2). Catalysed by glutamine synthetase: glnA (QSV55_05380).
(2) L-Glutamine <=> Carbamoyl phosphate. 2 ATP + L-Glutamine + HCO3- + H2O <=> 2 ADP + Orthophosphate + L-Glutamate + Carbamoyl phosphate (R00575, EC 6.3.5.5). Catalysed by carbamoyl-phosphate synthase large subunit: carB (QSV55_04645); carbamoyl-phosphate synthase small subunit: carA (QSV55_04640).
(3) Carbamoyl phosphate <=> L-Citrulline. Reaction R01398.
(4) L-Citrulline <=> N-(L-Arginino)succinate. Reaction R01954.
(5) N-(L-Arginino)succinate <=> L-Arginine. N-(L-Arginino)succinate <=> Fumarate + L-Arginine (R01086, EC 4.3.2.1). Catalysed by argininosuccinate lyase: argH (QSV55_03590).
(6) L-Arginine <=> CO2 + Ammonia. Reaction R13308.

Further reactions:
* trans,trans-Farnesyl diphosphate <=> Presqualene diphosphate. 2 trans,trans-Farnesyl diphosphate <=> Diphosphate + Presqualene diphosphate (R00702, EC 2.5.1.96). Catalysed by 4,4'-diapophytoene synthase: QSV55_01040.
* 15-cis-Phytoene <=> all-trans-Phytofluene. 15-cis-Phytoene + Acceptor <=> all-trans-Phytofluene + Reduced acceptor (R09692, EC 1.3.99.28, 1.3.99.29, 1.3.99.31). Catalysed by phytoene desaturase: crtI (QSV55_01035).
* all-trans-Phytofluene <=> all-trans-zeta-Carotene. all-trans-Phytofluene + Acceptor <=> all-trans-zeta-Carotene + Reduced acceptor (R04787, EC 1.3.99.28, 1.3.99.29, 1.3.99.31). Catalysed by phytoene desaturase: crtI.
* all-trans-zeta-Carotene <=> all-trans-Neurosporene. all-trans-zeta-Carotene + Reduced acceptor + Oxygen <=> all-trans-Neurosporene + 2 H2O + Acceptor (R04798, EC 1.3.99.26, 1.3.99.28, 1.3.99.31). Catalysed by phytoene desaturase: crtI.
* all-trans-Neurosporene <=> Lycopene. all-trans-Neurosporene + Reduced acceptor + Oxygen <=> Lycopene + Acceptor + 2 H2O (R04800, EC 1.3.99.26, 1.3.99.31). Catalysed by phytoene desaturase: crtI.
* 3-(Imidazol-4-yl)-2-oxopropyl phosphate <=> L-Histidinol phosphate. L-Histidinol phosphate + 2-Oxoglutarate <=> 3-(Imidazol-4-yl)-2-oxopropyl phosphate + L-Glutamate (R03243, EC 2.6.1.9). Catalysed by histidinol-phosphate aminotransferase: hisC (QSV55_02970).
* L-Histidinol phosphate <=> L-Histidinol. L-Histidinol phosphate + H2O <=> L-Histidinol + Orthophosphate (R03013, EC 3.1.3.15). Catalysed by histidinol-phosphatase (PHP family): QSV55_08860.
* Glycine <=> L-Serine. 5,10-Methylenetetrahydrofolate + Glycine + H2O <=> Tetrahydrofolate + L-Serine (R00945, EC 2.1.2.1). Catalysed by glycine hydroxymethyltransferase: glyA (QSV55_10155).
* Glycine <=> Ammonia. Glycine + Tetrahydrofolate + NAD+ <=> 5,10-Methylenetetrahydrofolate + Ammonia + CO2 + NADH + H+ (R01221, EC 1.4.1.27). Catalysed by glycine cleavage system P protein (glycine dehydrogenase) subunit 1: gcvPA (QSV55_06400); glycine cleavage system P protein (glycine dehydrogenase) subunit 2: gcvPB (QSV55_06395); dihydrolipoyl dehydrogenase: lpdA (QSV55_00835), lpdA (QSV55_04305); glycine cleavage system T protein (aminomethyltransferase): gcvT (QSV55_06405); glycine cleavage system H protein: gcvH (QSV55_03335).
* 2-Methoxy-6-all-trans-polyprenyl-1,4-benzoquinol <=> 5-Methoxy-2-methyl-3-(all-trans-polyprenyl)benzene-1,4-diol. S-Adenosyl-L-methionine + 2-Methoxy-6-all-trans-polyprenyl-1,4-benzoquinol <=> S-Adenosyl-L-homocysteine + 5-Methoxy-2-methyl-3-(all-trans-polyprenyl)benzene-1,4-diol (R09737, EC 2.1.1.201). Catalysed by demethylmenaquinone methyltransferase / 2-methoxy-6-polyprenyl-1,4-benzoquinol methylase: QSV55_06090.
* Uroporphyrinogen III <=> Precorrin 2. 2 S-Adenosyl-L-methionine + Uroporphyrinogen III <=> 2 S-Adenosyl-L-homocysteine + Precorrin 2 (R03194, EC 2.1.1.107). Catalysed by uroporphyrinogen III methyltransferase / synthase: cobA.
* L-Methionine <=> S-Adenosyl-L-methionine. Orthophosphate + Diphosphate + S-Adenosyl-L-methionine <=> ATP + L-Methionine + H2O (R00177, EC 2.5.1.6). Catalysed by S-adenosylmethionine synthetase: metK (QSV55_08390).
* L-Aspartate 4-semialdehyde <=> (2S,4S)-4-Hydroxy-2,3,4,5-tetrahydrodipicolinate. L-Aspartate 4-semialdehyde + Pyruvate <=> (2S,4S)-4-Hydroxy-2,3,4,5-tetrahydrodipicolinate + H2O (R10147, EC 4.3.3.7). Catalysed by 4-hydroxy-tetrahydrodipicolinate synthase: dapA (QSV55_01925).
* (2S,4S)-4-Hydroxy-2,3,4,5-tetrahydrodipicolinate <=> 2,3,4,5-Tetrahydrodipicolinate. 2,3,4,5-Tetrahydrodipicolinate + NAD+ + H2O <=> (2S,4S)-4-Hydroxy-2,3,4,5-tetrahydrodipicolinate + NADH + H+ (R04198, EC 1.17.1.8). Catalysed by 4-hydroxy-tetrahydrodipicolinate reductase: dapB (QSV55_01930).
* (2S,4S)-4-Hydroxy-2,3,4,5-tetrahydrodipicolinate <=> 2,3,4,5-Tetrahydrodipicolinate. 2,3,4,5-Tetrahydrodipicolinate + NADP+ + H2O <=> (2S,4S)-4-Hydroxy-2,3,4,5-tetrahydrodipicolinate + NADPH + H+ (R04199, EC 1.17.1.8). Catalysed by 4-hydroxy-tetrahydrodipicolinate reductase: dapB.
* meso-2,6-Diaminoheptanedioate <=> L-Lysine. meso-2,6-Diaminoheptanedioate <=> L-Lysine + CO2 (R00451, EC 4.1.1.20). Catalysed by diaminopimelate decarboxylase: lysA (QSV55_01950).
* Acetyl-CoA + Oxaloacetate <=> Citrate. Citrate + CoA <=> Acetyl-CoA + H2O + Oxaloacetate (R00351, EC 2.3.3.5). Catalysed by 2-methylcitrate synthase: QSV55_07720.
* Citrate <=> cis-Aconitate. Citrate <=> cis-Aconitate + H2O (R01325, EC 4.2.1.3). Catalysed by aconitate hydratase A / 2-methylisocitrate dehydratase: acnA (QSV55_05580).
* cis-Aconitate <=> Isocitrate. Isocitrate <=> cis-Aconitate + H2O (R01900, EC 4.2.1.3). Catalysed by aconitate hydratase A / 2-methylisocitrate dehydratase: acnA.
* D-Glucose 1-phosphate <=> ADP-glucose. ATP + D-Glucose 1-phosphate <=> Diphosphate + ADP-glucose (R00948, EC 2.7.7.27). Catalysed by glucose-1-phosphate adenylyltransferase: QSV55_04690.
* Amylose <=> Starch (R02110, EC 2.4.1.18). Catalysed by 1,4-alpha-glucan branching enzyme: glgB (QSV55_04685).
* 3-Methyl-2-oxobutanoic acid <=> 2-Dehydropantoate. 5,10-Methylenetetrahydrofolate + 3-Methyl-2-oxobutanoic acid + H2O <=> Tetrahydrofolate + 2-Dehydropantoate (R01226, EC 2.1.2.11). Catalysed by 3-methyl-2-oxobutanoate hydroxymethyltransferase: panB (QSV55_05450).
* (R)-Pantoate + beta-Alanine <=> Pantothenate. ATP + (R)-Pantoate + beta-Alanine <=> AMP + Diphosphate + Pantothenate (R02473, EC 6.3.2.1). Catalysed by pantoate--beta-alanine ligase: panC (QSV55_05455).
* Phenylpyruvate <=> L-Phenylalanine. L-Phenylalanine + 2-Oxoglutarate <=> Phenylpyruvate + L-Glutamate (R00694, EC 2.6.1.1, 2.6.1.9). Catalysed by aspartate aminotransferase: QSV55_05985; histidinol-phosphate aminotransferase: hisC.
* Fe-coproporphyrin III <=> Heme. Fe-coproporphyrin III + 2 Hydrogen peroxide <=> Heme + 2 CO2 + 4 H2O (R11522, EC 1.3.98.5). Catalysed by hydrogen peroxide-dependent heme synthase: QSV55_10525.
* Presqualene diphosphate <=> 4,4'-Diapophytoene. Presqualene diphosphate <=> 4,4'-Diapophytoene + Diphosphate (R09793, EC 2.5.1.96). Catalysed by 4,4'-diapophytoene synthase: QSV55_01040.
* trans,trans-Farnesyl diphosphate <=> all-trans-Hexaprenyl diphosphate. trans,trans-Farnesyl diphosphate + 3 Isopentenyl diphosphate <=> all-trans-Hexaprenyl diphosphate + 3 Diphosphate (R09245, EC 2.5.1.83). Catalysed by hexaprenyl diphosphate synthase small subunit: QSV55_06095; hexaprenyl diphosphate synthase large subunit: QSV55_06085.
* Acyl-carrier protein + Malonyl-CoA <=> Malonyl-[acyl-carrier protein]. Malonyl-CoA + Acyl-carrier protein <=> CoA + Malonyl-[acyl-carrier protein] (R01626, EC 2.3.1.39). Catalysed by [acyl-carrier-protein] S-malonyltransferase: fabD (QSV55_04860).
* Acetyl-CoA <=> Malonyl-CoA. ATP + Acetyl-CoA + HCO3- <=> ADP + Orthophosphate + Malonyl-CoA (R00742, EC 6.4.1.2). Catalysed by acetyl-CoA carboxylase, biotin carboxylase subunit: accC (QSV55_06365); acetyl-CoA carboxylase carboxyl transferase subunit alpha: QSV55_07740; acetyl-CoA carboxylase carboxyl transferase subunit beta: accD (QSV55_07745); acetyl-CoA carboxylase biotin carboxyl carrier protein: accB (QSV55_06370).
* Acetaldehyde <=> Acetate. Acetaldehyde + NAD+ + H2O <=> Acetate + NADH + H+ (R00710, EC 1.2.1.3). Catalysed by aldehyde dehydrogenase (NAD+): QSV55_04900.
* Acetate <=> Acetyl-CoA. ATP + Acetate + CoA <=> AMP + Diphosphate + Acetyl-CoA (R00235, EC 6.2.1.1). Catalysed by acetyl-CoA synthetase: acsA (QSV55_04920).
* Malonyl-CoA <=> Dodecanoyl-[acyl-carrier protein]. Malonyl-CoA + Acetyl-CoA <=> Dodecanoyl-[acyl-carrier protein] (R11671). Catalysed by 3-oxoacyl-[acyl-carrier protein] reductase: QSV55_02635, fabG (QSV55_04865), QSV55_05220; enoyl-[acyl-carrier protein] reductase I: fabI (QSV55_03875); [acyl-carrier-protein] S-malonyltransferase: fabD.
* L-Aspartate <=> Oxaloacetate. L-Aspartate + 2-Oxoglutarate <=> Oxaloacetate + L-Glutamate (R00355, EC 2.6.1.1). Catalysed by aspartate aminotransferase: QSV55_05985.
* Oxaloacetate <=> Phosphoenolpyruvate. ATP + Oxaloacetate <=> ADP + Phosphoenolpyruvate + CO2 (R00341, EC 4.1.1.49). Catalysed by phosphoenolpyruvate carboxykinase (ATP): pckA (QSV55_08395).
* Phosphoenolpyruvate + Glycerone <=> Pyruvate + Glycerone phosphate (R01012, EC 2.7.1.121). Catalysed by phosphoenolpyruvate---glycerone phosphotransferase subunit DhaK: dhaK (QSV55_08810).
* Pyruvate <=> Phosphoenolpyruvate. ATP + Pyruvate <=> ADP + Phosphoenolpyruvate (R00200, EC 2.7.1.40). Catalysed by pyruvate kinase: pyk (QSV55_07730).
* Pyruvate <=> Acetyl-CoA. Pyruvate + CoA + NAD+ <=> Acetyl-CoA + CO2 + NADH + H+ (R00209, EC 1.2.1.104). Catalysed by pyruvate dehydrogenase E1 component subunit alpha: pdhA (QSV55_04290); pyruvate dehydrogenase E1 component subunit beta: QSV55_04295; dihydrolipoyl dehydrogenase: lpdA; pyruvate dehydrogenase E2 component (dihydrolipoyllysine-residue acetyltransferase): QSV55_04300.

Name of this pathway: Biosynthesis of secondary metabolites - Macrococcus bovicus
KEGG pathway mboc01110
Class: Pathway map
